Transporters pathway in an organism or community that the file does not name (part 7 of 9)
Subsystem of model_Cauris2020 (icakin/Candidas), a genome-scale metabolic model of an organism or community that the file does not name. It holds 1035 reactions.

reaction | equation | compartment | EC | gene rule | PMID
1.0 H2O (cyto) + 1.0 2-Acetyl-1-alkyl-sn-glycero-3-phosphocholine (extr) + 1.0 ATP (cyto) + 1.0 1-Acyl-sn-glycero-3-phosphocholine (cyto) => 1.0 2-Acetyl-1-alkyl-sn-glycero-3-phosphocholine (cyto) + 1.0 1-Acyl-sn-glycero-3-phosphocholine (extr) + 1.0 ADP (cyto) + 1.0 Orthophosphate (cyto) | C04598_2-Acetyl-1-alkyl-sn-glycero-3-phosphocholine [extracellular] + C04230_1-Acyl-sn-glycero-3-phosphocholine [cytoplasmic] + C00002_ATP [cytoplasmic] + C00001 [cytoplasmic] => C04230_1-Acyl-sn-glycero-3-phosphocholine [extracellular] + C04598_2-Acetyl-1-alkyl-sn-glycero-3-phosphocholine [cytoplasmic] + C00008_ADP [cytoplasmic] + C00009_Orthophosphate [cytoplasmic] | several | - | - | -
1.0 H2O (cyto) + 1.0 2-Acetyl-1-alkyl-sn-glycero-3-phosphocholine (cyto) + 1.0 ATP (cyto) + 1.0 Cardiolipin (extr) => 1.0 2-Acetyl-1-alkyl-sn-glycero-3-phosphocholine (extr) + 1.0 Cardiolipin (cyto) + 1.0 ADP (cyto) + 1.0 Orthophosphate (cyto) | C04598_2-Acetyl-1-alkyl-sn-glycero-3-phosphocholine [cytoplasmic] + C05980_Cardiolipin [extracellular] + C00002_ATP [cytoplasmic] + C00001 [cytoplasmic] => C04598_2-Acetyl-1-alkyl-sn-glycero-3-phosphocholine [extracellular] + C00008_ADP [cytoplasmic] + C05980_Cardiolipin [cytoplasmic] + C00009_Orthophosphate [cytoplasmic] | several | - | - | -
1.0 H2O (cyto) + 1.0 2-Acetyl-1-alkyl-sn-glycero-3-phosphocholine (extr) + 1.0 ATP (cyto) => 1.0 2-Acetyl-1-alkyl-sn-glycero-3-phosphocholine (cyto) + 1.0 ADP (cyto) + 1.0 Orthophosphate (cyto) | C04598_2-Acetyl-1-alkyl-sn-glycero-3-phosphocholine [extracellular] + C00002_ATP [cytoplasmic] + C00001 [cytoplasmic] => C04598_2-Acetyl-1-alkyl-sn-glycero-3-phosphocholine [cytoplasmic] + C00008_ADP [cytoplasmic] + C00009_Orthophosphate [cytoplasmic] | several | - | - | -
1.0 2-Acetyl-1-alkyl-sn-glycero-3-phosphocholine (extr) <=> 1.0 2-Acetyl-1-alkyl-sn-glycero-3-phosphocholine (cyto) | C04598_2-Acetyl-1-alkyl-sn-glycero-3-phosphocholine [extracellular] <=> C04598_2-Acetyl-1-alkyl-sn-glycero-3-phosphocholine [cytoplasmic] | several | - | - | -
1.0 H2O (cyto) + 1.0 2-Acetyl-1-alkyl-sn-glycero-3-phosphocholine (cyto) + 1.0 ATP (cyto) + 1.0 Cardiolipin (extr) => 1.0 2-Acetyl-1-alkyl-sn-glycero-3-phosphocholine (extr) + 1.0 Cardiolipin (cyto) + 1.0 ADP (cyto) + 1.0 Orthophosphate (cyto) | C04598_2-Acetyl-1-alkyl-sn-glycero-3-phosphocholine [cytoplasmic] + C05980_Cardiolipin [extracellular] + C00002_ATP [cytoplasmic] + C00001 [cytoplasmic] => C04598_2-Acetyl-1-alkyl-sn-glycero-3-phosphocholine [extracellular] + C00008_ADP [cytoplasmic] + C05980_Cardiolipin [cytoplasmic] + C00009_Orthophosphate [cytoplasmic] | several | - | - | -
1.0 H2O (cyto) + 1.0 Phosphatidylcholine (cyto) + 1.0 2-Acetyl-1-alkyl-sn-glycero-3-phosphocholine (extr) + 1.0 ATP (cyto) => 1.0 2-Acetyl-1-alkyl-sn-glycero-3-phosphocholine (cyto) + 1.0 Phosphatidylcholine (extr) + 1.0 ADP (cyto) + 1.0 Orthophosphate (cyto) | C04598_2-Acetyl-1-alkyl-sn-glycero-3-phosphocholine [extracellular] + C00002_ATP [cytoplasmic] + C00157_Phosphatidylcholine [cytoplasmic] + C00001 [cytoplasmic] => C04598_2-Acetyl-1-alkyl-sn-glycero-3-phosphocholine [cytoplasmic] + C00008_ADP [cytoplasmic] + C00009_Orthophosphate [cytoplasmic] + C00157_Phosphatidylcholine [extracellular] | several | - | - | -
1.0 H2O (cyto) + 1.0 2-Acetyl-1-alkyl-sn-glycero-3-phosphocholine (extr) + 1.0 ATP (cyto) + 1.0 2-Acyl-sn-glycero-3-phosphoethanolamine (cyto) => 1.0 2-Acyl-sn-glycero-3-phosphoethanolamine (extr) + 1.0 2-Acetyl-1-alkyl-sn-glycero-3-phosphocholine (cyto) + 1.0 ADP (cyto) + 1.0 Orthophosphate (cyto) | C04598_2-Acetyl-1-alkyl-sn-glycero-3-phosphocholine [extracellular] + C00002_ATP [cytoplasmic] + C05973_2-Acyl-sn-glycero-3-phosphoethanolamine [cytoplasmic] + C00001 [cytoplasmic] => C04598_2-Acetyl-1-alkyl-sn-glycero-3-phosphocholine [cytoplasmic] + C00008_ADP [cytoplasmic] + C00009_Orthophosphate [cytoplasmic] + C05973_2-Acyl-sn-glycero-3-phosphoethanolamine [extracellular] | several | - | - | -
1.0 H2O (cyto) + 1.0 Phosphatidylserine (cyto) + 1.0 2-Acetyl-1-alkyl-sn-glycero-3-phosphocholine (extr) + 1.0 ATP (cyto) => 1.0 2-Acetyl-1-alkyl-sn-glycero-3-phosphocholine (cyto) + 1.0 Phosphatidylserine (extr) + 1.0 ADP (cyto) + 1.0 Orthophosphate (cyto) | C02737_Phosphatidylserine [cytoplasmic] + C04598_2-Acetyl-1-alkyl-sn-glycero-3-phosphocholine [extracellular] + C00002_ATP [cytoplasmic] + C00001 [cytoplasmic] => C04598_2-Acetyl-1-alkyl-sn-glycero-3-phosphocholine [cytoplasmic] + C00008_ADP [cytoplasmic] + C02737_Phosphatidylserine [extracellular] + C00009_Orthophosphate [cytoplasmic] | several | - | - | -
1.0 H2O (cyto) + 1.0 Lysophospholipid (cyto) + 1.0 ATP (cyto) + 1.0 Cardiolipin (extr) => 1.0 Lysophospholipid (extr) + 1.0 Cardiolipin (cyto) + 1.0 ADP (cyto) + 1.0 Orthophosphate (cyto) | C06254_Lysophospholipid [cytoplasmic] + C05980_Cardiolipin [extracellular] + C00002_ATP [cytoplasmic] + C00001 [cytoplasmic] => C06254_Lysophospholipid [extracellular] + C00008_ADP [cytoplasmic] + C05980_Cardiolipin [cytoplasmic] + C00009_Orthophosphate [cytoplasmic] | several | - | - | -
1.0 Lysophospholipid (cyto) <=> 1.0 Lysophospholipid (extr) | C06254_Lysophospholipid [cytoplasmic] <=> C06254_Lysophospholipid [extracellular] | several | - | - | -
1.0 H2O (cyto) + 1.0 Lysophospholipid (extr) + 1.0 2-Acyl-sn-glycero-3-phosphoethanolamine (cyto) + 1.0 ATP (cyto) => 1.0 Lysophospholipid (cyto) + 1.0 2-Acyl-sn-glycero-3-phosphoethanolamine (extr) + 1.0 ADP (cyto) + 1.0 Orthophosphate (cyto) | C06254_Lysophospholipid [extracellular] + C00002_ATP [cytoplasmic] + C05973_2-Acyl-sn-glycero-3-phosphoethanolamine [cytoplasmic] + C00001 [cytoplasmic] => C00008_ADP [cytoplasmic] + C06254_Lysophospholipid [cytoplasmic] + C00009_Orthophosphate [cytoplasmic] + C05973_2-Acyl-sn-glycero-3-phosphoethanolamine [extracellular] | several | - | - | -
1.0 Lysophospholipid (cyto) + 1.0 H2O (cyto) + 1.0 ATP (cyto) + 1.0 H+ (extr) => 1.0 Lysophospholipid (extr) + 1.0 H+ (cyto) + 1.0 ADP (cyto) + 1.0 Orthophosphate (cyto) | C06254_Lysophospholipid [cytoplasmic] + C00002_ATP [cytoplasmic] + C00080_H+ [extracellular] + C00001 [cytoplasmic] => C06254_Lysophospholipid [extracellular] + C00008_ADP [cytoplasmic] + C00080_H+ [cytoplasmic] + C00009_Orthophosphate [cytoplasmic] | several | - | - | -
1.0 H2O (cyto) + 1.0 ATP (cyto) + 1.0 Phosphatidate (extr) + 1.0 1-Palmitoylglycerol 3-phosphate (cyto) => 1.0 ADP (cyto) + 1.0 Phosphatidate (cyto) + 1.0 Orthophosphate (cyto) + 1.0 1-Palmitoylglycerol 3-phosphate (extr) | C00002_ATP [cytoplasmic] + C00416_Phosphatidate [extracellular] + C04036_1-Palmitoylglycerol 3-phosphate [cytoplasmic] + C00001 [cytoplasmic] => C00008_ADP [cytoplasmic] + C04036_1-Palmitoylglycerol 3-phosphate [extracellular] + C00416_Phosphatidate [cytoplasmic] + C00009_Orthophosphate [cytoplasmic] | several | - | - | -
1.0 H2O (cyto) + 1.0 ATP (cyto) + 1.0 2-Acyl-sn-glycero-3-phosphoethanolamine (cyto) + 1.0 Phosphatidylglycerol (extr) => 1.0 2-Acyl-sn-glycero-3-phosphoethanolamine (extr) + 1.0 ADP (cyto) + 1.0 Orthophosphate (cyto) + 1.0 Phosphatidylglycerol (cyto) | C00002_ATP [cytoplasmic] + C00344_Phosphatidylglycerol [extracellular] + C05973_2-Acyl-sn-glycero-3-phosphoethanolamine [cytoplasmic] + C00001 [cytoplasmic] => C00344_Phosphatidylglycerol [cytoplasmic] + C00008_ADP [cytoplasmic] + C00009_Orthophosphate [cytoplasmic] + C05973_2-Acyl-sn-glycero-3-phosphoethanolamine [extracellular] | several | - | - | -
1.0 H2O (cyto) + 1.0 Phosphatidylserine (cyto) + 1.0 ATP (cyto) + 1.0 Phosphatidylethanolamine (extr) => 1.0 Phosphatidylserine (extr) + 1.0 ADP (cyto) + 1.0 Orthophosphate (cyto) + 1.0 Phosphatidylethanolamine (cyto) | C02737_Phosphatidylserine [cytoplasmic] + C00350_Phosphatidylethanolamine [extracellular] + C00002_ATP [cytoplasmic] + C00001 [cytoplasmic] => C00008_ADP [cytoplasmic] + C02737_Phosphatidylserine [extracellular] + C00350_Phosphatidylethanolamine [cytoplasmic] + C00009_Orthophosphate [cytoplasmic] | several | - | - | -
1.0 H2O (cyto) + 1.0 Phosphatidylserine (cyto) + 1.0 ATP (cyto) => 1.0 Phosphatidylserine (extr) + 1.0 ADP (cyto) + 1.0 Orthophosphate (cyto) | C02737_Phosphatidylserine [cytoplasmic] + C00002_ATP [cytoplasmic] + C00001 [cytoplasmic] => C00008_ADP [cytoplasmic] + C02737_Phosphatidylserine [extracellular] + C00009_Orthophosphate [cytoplasmic] | several | - | - | -
1.0 H2O (cyto) + 1.0 Phosphatidylserine (cyto) + 1.0 ATP (cyto) + 1.0 Cardiolipin (extr) => 1.0 Phosphatidylserine (extr) + 1.0 Cardiolipin (cyto) + 1.0 ADP (cyto) + 1.0 Orthophosphate (cyto) | C02737_Phosphatidylserine [cytoplasmic] + C05980_Cardiolipin [extracellular] + C00002_ATP [cytoplasmic] + C00001 [cytoplasmic] => C00008_ADP [cytoplasmic] + C02737_Phosphatidylserine [extracellular] + C05980_Cardiolipin [cytoplasmic] + C00009_Orthophosphate [cytoplasmic] | several | - | - | -
1.0 H2O (cyto) + 1.0 Phosphatidylserine (cyto) + 1.0 ATP (cyto) + 1.0 Cardiolipin (extr) => 1.0 Phosphatidylserine (extr) + 1.0 Cardiolipin (cyto) + 1.0 ADP (cyto) + 1.0 Orthophosphate (cyto) | C02737_Phosphatidylserine [cytoplasmic] + C05980_Cardiolipin [extracellular] + C00002_ATP [cytoplasmic] + C00001 [cytoplasmic] => C00008_ADP [cytoplasmic] + C02737_Phosphatidylserine [extracellular] + C05980_Cardiolipin [cytoplasmic] + C00009_Orthophosphate [cytoplasmic] | several | - | - | -
1.0 H2O (cyto) + 1.0 Phosphatidylserine (cyto) + 1.0 ATP (cyto) + 1.0 H+ (extr) => 1.0 Phosphatidylserine (extr) + 1.0 H+ (cyto) + 1.0 ADP (cyto) + 1.0 Orthophosphate (cyto) | C02737_Phosphatidylserine [cytoplasmic] + C00002_ATP [cytoplasmic] + C00080_H+ [extracellular] + C00001 [cytoplasmic] => C00008_ADP [cytoplasmic] + C02737_Phosphatidylserine [extracellular] + C00080_H+ [cytoplasmic] + C00009_Orthophosphate [cytoplasmic] | several | - | - | -
1.0 H2O (cyto) + 1.0 Phosphatidylserine (cyto) + 1.0 ATP (cyto) + 1.0 Cardiolipin (extr) => 1.0 Phosphatidylserine (extr) + 1.0 Cardiolipin (cyto) + 1.0 ADP (cyto) + 1.0 Orthophosphate (cyto) | C02737_Phosphatidylserine [cytoplasmic] + C05980_Cardiolipin [extracellular] + C00002_ATP [cytoplasmic] + C00001 [cytoplasmic] => C00008_ADP [cytoplasmic] + C02737_Phosphatidylserine [extracellular] + C05980_Cardiolipin [cytoplasmic] + C00009_Orthophosphate [cytoplasmic] | several | - | - | -
Phosphatidylserine (Mito) <=> Phosphatidylserine (Cyto) | C02737_Phosphatidylserine [mitochondria] <=> C02737_Phosphatidylserine [cytoplasmic] | several | - | - | -
1.0 H2O (cyto) + 1.0 Phosphatidylserine (cyto) + 1.0 ATP (cyto) + 1.0 Cardiolipin (extr) => 1.0 Phosphatidylserine (extr) + 1.0 Cardiolipin (cyto) + 1.0 ADP (cyto) + 1.0 Orthophosphate (cyto) | C02737_Phosphatidylserine [cytoplasmic] + C05980_Cardiolipin [extracellular] + C00002_ATP [cytoplasmic] + C00001 [cytoplasmic] => C00008_ADP [cytoplasmic] + C02737_Phosphatidylserine [extracellular] + C05980_Cardiolipin [cytoplasmic] + C00009_Orthophosphate [cytoplasmic] | several | - | - | -
1.0 H2O (cyto) + 1.0 1-Acyl-sn-glycerol 3-phosphate (cyto) + 1.0 ATP (cyto) + 1.0 Phosphatidylglycerol (extr) => 1.0 1-Acyl-sn-glycerol 3-phosphate (extr) + 1.0 ADP (cyto) + 1.0 Orthophosphate (cyto) + 1.0 Phosphatidylglycerol (cyto) | C00002_ATP [cytoplasmic] + C00344_Phosphatidylglycerol [extracellular] + C00681_1-Acyl-sn-glycerol 3-phosphate [cytoplasmic] + C00001 [cytoplasmic] => C00344_Phosphatidylglycerol [cytoplasmic] + C00008_ADP [cytoplasmic] + C00009_Orthophosphate [cytoplasmic] + C00681_1-Acyl-sn-glycerol 3-phosphate [extracellular] | several | - | - | -
1.0 Cytosine (extr) + 1.0 H+ (extr) => 1.0 Cytosine (cyto) + 1.0 H+ (cyto) | C00380_Cytosine [extracellular] + C00080_H+ [extracellular] => C00380_Cytosine [cytoplasmic] + C00080_H+ [cytoplasmic] | several | - | - | -
1.0 Thiamin monophosphate (extr) + 1.0 Cytosine (cyto) => 1.0 Thiamin monophosphate (cyto) + 1.0 Cytosine (extr) | C00380_Cytosine [cytoplasmic] + C01081_Thiamin monophosphate [extracellular] => C00380_Cytosine [extracellular] + C01081_Thiamin monophosphate [cytoplasmic] | several | - | - | -
1.0 L-Cysteine (extr) + 1.0 H+ (extr) => 1.0 L-Cysteine (cyto) + 1.0 H+ (cyto) | C00097_L-Cysteine [extracellular] + C00080_H+ [extracellular] => C00097_L-Cysteine [cytoplasmic] + C00080_H+ [cytoplasmic] | several | - | - | -
1.0 Cephalosporin C (cyto) + 1.0 H+ (extr) => 1.0 Cephalosporin C (extr) + 1.0 H+ (cyto) | C00916_Cephalosporin C [cytoplasmic] + C00080_H+ [extracellular] => C00916_Cephalosporin C [extracellular] + C00080_H+ [cytoplasmic] | several | - | - | -
1.0 H2O (cyto) + 1.0 Cephalosporin C (extr) + 1.0 ATP (cyto) => 1.0 Cephalosporin C (cyto) + 1.0 ADP (cyto) + 1.0 Orthophosphate (cyto) | C00002_ATP [cytoplasmic] + C00916_Cephalosporin C [extracellular] + C00001 [cytoplasmic] => C00008_ADP [cytoplasmic] + C00916_Cephalosporin C [cytoplasmic] + C00009_Orthophosphate [cytoplasmic] | several | - | - | -
1.0 H2O (cyto) + 1.0 Cephalosporin C (cyto) + 1.0 ATP (cyto) => 1.0 Cephalosporin C (extr) + 1.0 ADP (cyto) + 1.0 Orthophosphate (cyto) | C00002_ATP [cytoplasmic] + C00916_Cephalosporin C [cytoplasmic] + C00001 [cytoplasmic] => C00008_ADP [cytoplasmic] + C00916_Cephalosporin C [extracellular] + C00009_Orthophosphate [cytoplasmic] | several | - | - | -
1.0 D-Arginine (extr) + 1.0 H+ (extr) => 1.0 D-Arginine (cyto) + 1.0 H+ (cyto) | C00080_H+ [extracellular] + C00792_D-Arginine [extracellular] => C00080_H+ [cytoplasmic] + C00792_D-Arginine [cytoplasmic] | several | - | - | -
1.0 Cytidine (extr) + 1.0 H+ (extr) => 1.0 Cytidine (cyto) + 1.0 H+ (cyto) | C00475_Cytidine [extracellular] + C00080_H+ [extracellular] => C00475_Cytidine [cytoplasmic] + C00080_H+ [cytoplasmic] | several | - | - | -
1.0 Thiamin monophosphate (extr) + 1.0 Cytidine (cyto) => 1.0 Thiamin monophosphate (cyto) + 1.0 Cytidine (extr) | C00475_Cytidine [cytoplasmic] + C01081_Thiamin monophosphate [extracellular] => C00475_Cytidine [extracellular] + C01081_Thiamin monophosphate [cytoplasmic] | several | - | - | -
1.0 Cytidine (extr) => 1.0 Cytidine (cyto) | C00475_Cytidine [extracellular] => C00475_Cytidine [cytoplasmic] | several | - | - | -
1.0 H+ (extr) + 1.0 Pyridoxine (extr) => 1.0 H+ (cyto) + 1.0 Pyridoxine (cyto) | C00314_Pyridoxine [extracellular] + C00080_H+ [extracellular] => C00080_H+ [cytoplasmic] + C00314_Pyridoxine [cytoplasmic] | several | - | - | -
1.0 H2O (cyto) + 1.0 ATP (cyto) + 1.0 4-Hydroxy-3-polyprenylbenzoate (cyto) + 1.0 H+ (extr) => 1.0 4-Hydroxy-3-polyprenylbenzoate (extr) + 1.0 H+ (cyto) + 1.0 ADP (cyto) + 1.0 Orthophosphate (cyto) | C00002_ATP [cytoplasmic] + C05848_4-Hydroxy-3-polyprenylbenzoate [cytoplasmic] + C00080_H+ [extracellular] + C00001 [cytoplasmic] => C00008_ADP [cytoplasmic] + C05848_4-Hydroxy-3-polyprenylbenzoate [extracellular] + C00080_H+ [cytoplasmic] + C00009_Orthophosphate [cytoplasmic] | several | - | - | -
1.0 L-Aspartate 4-semialdehyde (extr) + 1.0 H+ (extr) => 1.0 H+ (cyto) + 1.0 L-Aspartate 4-semialdehyde (cyto) | C00441_L-Aspartate 4-semialdehyde [extracellular] + C00080_H+ [extracellular] => C00441_L-Aspartate 4-semialdehyde [cytoplasmic] + C00080_H+ [cytoplasmic] | several | - | - | -
1.0 D-Xylose (extr) + 1.0 H+ (extr) => 1.0 D-Xylose (cyto) + 1.0 H+ (cyto) | C00181_D-Xylose [extracellular] + C00080_H+ [extracellular] => C00181_D-Xylose [cytoplasmic] + C00080_H+ [cytoplasmic] | several | - | - | -
1.0 Carbamate (extr) + 1.0 H+ (extr) => 1.0 Carbamate (cyto) + 1.0 H+ (cyto) | C01563_Carbamate [extracellular] + C00080_H+ [extracellular] => C01563_Carbamate [cytoplasmic] + C00080_H+ [cytoplasmic] | several | - | - | -
1.0 O-Succinyl-L-homoserine (extr) + 1.0 H+ (extr) => 1.0 H+ (cyto) + 1.0 O-Succinyl-L-homoserine (cyto) | C00080_H+ [extracellular] + C01118_O-Succinyl-L-homoserine [extracellular] => C00080_H+ [cytoplasmic] + C01118_O-Succinyl-L-homoserine [cytoplasmic] | several | - | - | -
1.0 Pantothenate (extr) + 1.0 H+ (extr) => 1.0 H+ (cyto) + 1.0 Pantothenate (cyto) | C00864_Pantothenate [extracellular] + C00080_H+ [extracellular] => C00080_H+ [cytoplasmic] + C00864_Pantothenate [cytoplasmic] | several | - | - | -
Pantothenate (Mito) <=> Pantothenate (Cyto) | C00864_Pantothenate [mitochondria] <=> C00864_Pantothenate [cytoplasmic] | several | - | - | -
1.0 Adenine (extr) + 1.0 H+ (extr) => 1.0 Adenine (cyto) + 1.0 H+ (cyto) | C00147_Adenine [extracellular] + C00080_H+ [extracellular] => C00147_Adenine [cytoplasmic] + C00080_H+ [cytoplasmic] | several | - | - | -
Adenine (Mito) <=> Adenine (Cyto) | C00147_Adenine [mitochondria] <=> C00147_Adenine [cytoplasmic] | several | - | - | -
1.0 L-Cystine (extr) + 1.0 H+ (extr) => 1.0 H+ (cyto) + 1.0 L-Cystine (cyto) | C00491_L-Cystine [extracellular] + C00080_H+ [extracellular] => C00491_L-Cystine [cytoplasmic] + C00080_H+ [cytoplasmic] | several | - | - | -
1.0 Choline (extr) + 1.0 H+ (extr) => 1.0 H+ (cyto) + 1.0 Choline (cyto) | C00114_Choline [extracellular] + C00080_H+ [extracellular] => C00114_Choline [cytoplasmic] + C00080_H+ [cytoplasmic] | several | - | - | -
1.0 (R)(-)-Allantoin (extr) + 1.0 H+ (extr) => 1.0 H+ (cyto) + 1.0 (R)(-)-Allantoin (cyto) | C02348_(R)(-)-Allantoin [extracellular] + C00080_H+ [extracellular] => C00080_H+ [cytoplasmic] + C02348_(R)(-)-Allantoin [cytoplasmic] | several | - | - | -
1.0 L-Histidine (extr) + 1.0 H+ (extr) => 1.0 L-Histidine (cyto) + 1.0 H+ (cyto) | C00135_L-Histidine [extracellular] + C00080_H+ [extracellular] => C00080_H+ [cytoplasmic] + C00135_L-Histidine [cytoplasmic] | several | - | - | -
1.0 L-Threonine (extr) + 1.0 H+ (extr) => 1.0 L-Threonine (cyto) + 1.0 H+ (cyto) | C00188_L-Threonine [extracellular] + C00080_H+ [extracellular] => C00188_L-Threonine [cytoplasmic] + C00080_H+ [cytoplasmic] | several | - | - | -
1.0 L-Threonine (cyto) + 1.0 H+ (extr) => 1.0 H+ (cyto) + 1.0 L-Threonine (extr) | C00188_L-Threonine [cytoplasmic] + C00080_H+ [extracellular] => C00188_L-Threonine [extracellular] + C00080_H+ [cytoplasmic] | several | - | - | -
1.0 L-Threonine (extr) => 1.0 L-Threonine (cyto) | C00188_L-Threonine [extracellular] => C00188_L-Threonine [cytoplasmic] | several | - | - | -
1.0 L-Homoserine (cyto) + 1.0 H+ (extr) => 1.0 L-Homoserine (extr) + 1.0 H+ (cyto) | C00263_L-Homoserine [cytoplasmic] + C00080_H+ [extracellular] => C00263_L-Homoserine [extracellular] + C00080_H+ [cytoplasmic] | several | - | - | -
1.0 L-Homoserine (extr) => 1.0 L-Homoserine (cyto) | C00263_L-Homoserine [extracellular] => C00263_L-Homoserine [cytoplasmic] | several | - | - | -
1.0 Thiamine (extr) + 1.0 H+ (extr) => 1.0 H+ (cyto) + 1.0 Thiamine (cyto) | C00378_Thiamine [extracellular] + C00080_H+ [extracellular] => C00080_H+ [cytoplasmic] + C00378_Thiamine [cytoplasmic] | several | - | - | -
1.0 Peptide diphthine (extr) + 1.0 H+ (extr) => 1.0 Peptide diphthine (cyto) + 1.0 H+ (cyto) | C01573_Peptide diphthine [extracellular] + C00080_H+ [extracellular] => C01573_Peptide diphthine [cytoplasmic] + C00080_H+ [cytoplasmic] | several | - | - | -
1.0 Retinol (extr) + 1.0 H+ (extr) => 1.0 H+ (cyto) + 1.0 Retinol (cyto) | C00473_Retinol [extracellular] + C00080_H+ [extracellular] => C00473_Retinol [cytoplasmic] + C00080_H+ [cytoplasmic] | several | - | - | -
1.0 L-Cysteate (extr) + 1.0 H+ (extr) => 1.0 L-Cysteate (cyto) + 1.0 H+ (cyto) | C00080_H+ [extracellular] + C00506_L-Cysteate [extracellular] => C00506_L-Cysteate [cytoplasmic] + C00080_H+ [cytoplasmic] | several | - | - | -
1.0 H2O (cyto) + 1.0 N-Acylsphingosine (cyto) + 1.0 ATP (cyto) + 1.0 H+ (extr) => 1.0 H+ (cyto) + 1.0 ADP (cyto) + 1.0 Orthophosphate (cyto) + 1.0 N-Acylsphingosine (extr) | C00002_ATP [cytoplasmic] + C00080_H+ [extracellular] + C00195_N-Acylsphingosine [cytoplasmic] + C00001 [cytoplasmic] => C00008_ADP [cytoplasmic] + C00080_H+ [cytoplasmic] + C00009_Orthophosphate [cytoplasmic] + C00195_N-Acylsphingosine [extracellular] | several | - | - | -
1.0 D-Fructose (extr) + 1.0 H+ (extr) => 1.0 H+ (cyto) + 1.0 D-Fructose (cyto) | C00080_H+ [extracellular] + C00095_D-Fructose [extracellular] => C00080_H+ [cytoplasmic] + C00095_D-Fructose [cytoplasmic] | several | - | - | -
1.0 D-Fructose (extr) <=> 1.0 D-Fructose (cyto) | C00095_D-Fructose [extracellular] <=> C00095_D-Fructose [cytoplasmic] | several | - | - | -
1.0 D-Fructose (cyto) => 1.0 D-Fructose (extr) | C00095_D-Fructose [cytoplasmic] => C00095_D-Fructose [extracellular] | several | - | - | -
1.0 D-Fructose (extr) => 1.0 D-Fructose (cyto) | C00095_D-Fructose [extracellular] => C00095_D-Fructose [cytoplasmic] | several | - | - | -
1.0 Deoxyadenosine (extr) + 1.0 H+ (extr) => 1.0 H+ (cyto) + 1.0 Deoxyadenosine (cyto) | C00559_Deoxyadenosine [extracellular] + C00080_H+ [extracellular] => C00559_Deoxyadenosine [cytoplasmic] + C00080_H+ [cytoplasmic] | several | - | - | -
1.0 L-Allothreonine (extr) + 1.0 H+ (extr) => 1.0 L-Allothreonine (cyto) + 1.0 H+ (cyto) | C00080_H+ [extracellular] + C05519_L-Allothreonine [extracellular] => C00080_H+ [cytoplasmic] + C05519_L-Allothreonine [cytoplasmic] | several | - | - | -
1.0 Indole-3-acetate (cyto) + 1.0 H+ (extr) => 1.0 H+ (cyto) + 1.0 Indole-3-acetate (extr) | C00954_Indole-3-acetate [cytoplasmic] + C00080_H+ [extracellular] => C00954_Indole-3-acetate [extracellular] + C00080_H+ [cytoplasmic] | several | - | - | -
1.0 L-Selenocysteine (extr) + 1.0 H+ (extr) => 1.0 L-Selenocysteine (cyto) + 1.0 H+ (cyto) | C00080_H+ [extracellular] + C05688_L-Selenocysteine [extracellular] => C00080_H+ [cytoplasmic] + C05688_L-Selenocysteine [cytoplasmic] | several | - | - | -
1.0 Acetate (extr) + 1.0 H+ (extr) => 1.0 H+ (cyto) + 1.0 Acetate (cyto) | C00080_H+ [extracellular] + C00033_Acetate [extracellular] => C00080_H+ [cytoplasmic] + C00033_Acetate [cytoplasmic] | several | - | - | -
Acetate (Mito) <=> Acetate (Cyto) | C00033_Acetate [mitochondria] <=> C00033_Acetate [cytoplasmic] | several | - | - | -
1.0 P1,P4-Bis(5'-adenosyl)tetraphosphate (extr) + 1.0 H+ (extr) => 1.0 P1,P4-Bis(5'-adenosyl)tetraphosphate (cyto) + 1.0 H+ (cyto) | C01260_P1,P4-Bis(5'-adenosyl)tetraphosphate [extracellular] + C00080_H+ [extracellular] => C00080_H+ [cytoplasmic] + C01260_P1,P4-Bis(5'-adenosyl)tetraphosphate [cytoplasmic] | several | - | - | -
1.0 L-Tyrosine (extr) + 1.0 H+ (extr) => 1.0 H+ (cyto) + 1.0 L-Tyrosine (cyto) | C00082_L-Tyrosine [extracellular] + C00080_H+ [extracellular] => C00082_L-Tyrosine [cytoplasmic] + C00080_H+ [cytoplasmic] | several | - | - | -
1.0 D-Tryptophan (extr) + 1.0 H+ (extr) => 1.0 D-Tryptophan (cyto) + 1.0 H+ (cyto) | C00525_D-Tryptophan [extracellular] + C00080_H+ [extracellular] => C00525_D-Tryptophan [cytoplasmic] + C00080_H+ [cytoplasmic] | several | - | - | -
1.0 3,4-Dihydroxy-L-phenylalanine (extr) + 1.0 H+ (extr) => 1.0 3,4-Dihydroxy-L-phenylalanine (cyto) + 1.0 H+ (cyto) | C00355_3,4-Dihydroxy-L-phenylalanine [extracellular] + C00080_H+ [extracellular] => C00355_3,4-Dihydroxy-L-phenylalanine [cytoplasmic] + C00080_H+ [cytoplasmic] | several | - | - | -
1.0 5-Methyltetrahydropteroyltri-L-glutamate (extr) + 1.0 H+ (extr) => 1.0 5-Methyltetrahydropteroyltri-L-glutamate (cyto) + 1.0 H+ (cyto) | C04489_5-Methyltetrahydropteroyltri-L-glutamate [extracellular] + C00080_H+ [extracellular] => C04489_5-Methyltetrahydropteroyltri-L-glutamate [cytoplasmic] + C00080_H+ [cytoplasmic] | several | - | - | -
1.0 HCO3- (extr) + 1.0 H+ (extr) => 1.0 HCO3- (cyto) + 1.0 H+ (cyto) | C00080_H+ [extracellular] + C00288_HCO3- [extracellular] => C00080_H+ [cytoplasmic] + C00288_HCO3- [cytoplasmic] | several | - | - | -
1.0 HCO3- (cyto) <=> 1.0 HCO3- (extr) | C00288_HCO3- [cytoplasmic] <=> C00288_HCO3- [extracellular] | several | - | - | -
1.0 Guanosine (extr) + 1.0 H+ (extr) => 1.0 Guanosine (cyto) + 1.0 H+ (cyto) | C00387_Guanosine [extracellular] + C00080_H+ [extracellular] => C00387_Guanosine [cytoplasmic] + C00080_H+ [cytoplasmic] | several | - | - | -
1.0 Nicotinate (extr) + 1.0 H+ (extr) => 1.0 Nicotinate (cyto) + 1.0 H+ (cyto) | C00253_Nicotinate [extracellular] + C00080_H+ [extracellular] => C00253_Nicotinate [cytoplasmic] + C00080_H+ [cytoplasmic] | several | - | - | -
1.0 Uridine (extr) + 1.0 H+ (extr) => 1.0 Uridine (cyto) + 1.0 H+ (cyto) | C00299_Uridine [extracellular] + C00080_H+ [extracellular] => C00299_Uridine [cytoplasmic] + C00080_H+ [cytoplasmic] | several | - | - | -
1.0 Thiamin monophosphate (extr) + 1.0 Uridine (cyto) => 1.0 Uridine (extr) + 1.0 Thiamin monophosphate (cyto) | C00299_Uridine [cytoplasmic] + C01081_Thiamin monophosphate [extracellular] => C00299_Uridine [extracellular] + C01081_Thiamin monophosphate [cytoplasmic] | several | - | - | -
1.0 Uridine (extr) => 1.0 Uridine (cyto) | C00299_Uridine [extracellular] => C00299_Uridine [cytoplasmic] | several | - | - | -
1.0 L-Asparagine (extr) + 1.0 H+ (extr) => 1.0 L-Asparagine (cyto) + 1.0 H+ (cyto) | C00080_H+ [extracellular] + C00152_L-Asparagine [extracellular] => C00152_L-Asparagine [cytoplasmic] + C00080_H+ [cytoplasmic] | several | - | - | -
1.0 N-Acetylornithine (extr) + 1.0 H+ (extr) => 1.0 H+ (cyto) + 1.0 N-Acetylornithine (cyto) | C00437_N-Acetylornithine [extracellular] + C00080_H+ [extracellular] => C00437_N-Acetylornithine [cytoplasmic] + C00080_H+ [cytoplasmic] | several | - | - | -
1.0 D-Glutamate (extr) + 1.0 H+ (extr) => 1.0 D-Glutamate (cyto) + 1.0 H+ (cyto) | C00217_D-Glutamate [extracellular] + C00080_H+ [extracellular] => C00217_D-Glutamate [cytoplasmic] + C00080_H+ [cytoplasmic] | several | - | - | -
1.0 alpha-D-Glucose (extr) + 1.0 H+ (extr) => 1.0 alpha-D-Glucose (cyto) + 1.0 H+ (cyto) | C00267_alpha-D-Glucose [extracellular] + C00080_H+ [extracellular] => C00267_alpha-D-Glucose [cytoplasmic] + C00080_H+ [cytoplasmic] | several | - | - | -
1.0 alpha-D-Glucose (extr) <=> 1.0 alpha-D-Glucose (cyto) | C00267_alpha-D-Glucose [extracellular] <=> C00267_alpha-D-Glucose [cytoplasmic] | several | - | - | -
1.0 alpha-D-Glucose (cyto) => 1.0 alpha-D-Glucose (extr) | C00267_alpha-D-Glucose [cytoplasmic] => C00267_alpha-D-Glucose [extracellular] | several | - | - | -
1.0 alpha-D-Glucose (extr) => 1.0 alpha-D-Glucose (cyto) | C00267_alpha-D-Glucose [extracellular] => C00267_alpha-D-Glucose [cytoplasmic] | several | - | - | -
1.0 L-Valine (extr) + 1.0 H+ (extr) => 1.0 L-Valine (cyto) + 1.0 H+ (cyto) | C00183_L-Valine [extracellular] + C00080_H+ [extracellular] => C00183_L-Valine [cytoplasmic] + C00080_H+ [cytoplasmic] | several | - | - | -
1.0 L-Valine (extr) + 1.0 H+ (extr) => 1.0 L-Valine (cyto) + 1.0 H+ (cyto) | C00183_L-Valine [extracellular] + C00080_H+ [extracellular] => C00183_L-Valine [cytoplasmic] + C00080_H+ [cytoplasmic] | several | - | - | -
1.0 Carnosine (cyto) => 1.0 Carnosine (extr) | C00386_Carnosine [cytoplasmic] => C00386_Carnosine [extracellular] | several | - | - | -
1.0 Carnosine (extr) => 1.0 Carnosine (cyto) | C00386_Carnosine [extracellular] => C00386_Carnosine [cytoplasmic] | several | - | - | -
Dihydrofolate (mito) <=> Dihydrofolate (cyto) | C00415_Dihydrofolate [mitochondria] <=> C00415_Dihydrofolate [cytoplasmic] | several | - | - | -
L-Proline (Cyto) <=> L-Proline (Mito) | C00148_L-Proline [cytoplasmic] <=> C00148_L-Proline [mitochondria] | several | - | - | -
Riboflavin (Mito) <=> Riboflavin (Cyto) | C00255_Riboflavin [mitochondria] <=> C00255_Riboflavin [cytoplasmic] | several | - | - | -
1.0 Thiosulfate (cyto) <=> 1.0 Thiosulfate (extr) | C00320_Thiosulfate [cytoplasmic] <=> C00320_Thiosulfate [extracellular] | several | - | - | -
1.0 L-Phenylalanine (extr) => 1.0 L-Phenylalanine (cyto) | C00079_L-Phenylalanine [extracellular] => C00079_L-Phenylalanine [cytoplasmic] | several | - | - | -
1.0 (S)-Malate (extr) + 1.0 Sulfate (cyto) => 1.0 Sulfate (extr) + 1.0 (S)-Malate (cyto) | C00059_Sulfate [cytoplasmic] + C00149_(S)-Malate [extracellular] => C00059_Sulfate [extracellular] + C00149_(S)-Malate [cytoplasmic] | several | - | - | -
1.0 L-Ornithine (extr) + 1.0 H+ (extr) => 1.0 H+ (cyto) + 1.0 L-Ornithine (cyto) | C00080_H+ [extracellular] + C00077_L-Ornithine [extracellular] => C00080_H+ [cytoplasmic] + C00077_L-Ornithine [cytoplasmic] | several | - | - | -
1.0 S-Adenosyl-L-homocysteine (extr) => 1.0 S-Adenosyl-L-homocysteine (cyto) | C00021_S-Adenosyl-L-homocysteine [extracellular] => C00021_S-Adenosyl-L-homocysteine [cytoplasmic] | several | - | - | -
Fumarate (Mito) + Succinate (Cyto) <=> Fumarate (Cyto) + Succinate (Mito) | C00042_Succinate [cytoplasmic] + C00122_Fumarate [mitochondria] <=> C00042_Succinate [mitochondria] + C00122_Fumarate [cytoplasmic] | several | - | - | -
Succinate (Mito) <=> Succinate (Cyto) | C00042_Succinate [mitochondria] <=> C00042_Succinate [cytoplasmic] | several | - | - | -
1.0 Fumarate (extr) + 1.0 Succinate (cyto) => 1.0 Fumarate (cyto) + 1.0 Succinate (extr) | C00042_Succinate [cytoplasmic] + C00122_Fumarate [extracellular] => C00042_Succinate [extracellular] + C00122_Fumarate [cytoplasmic] | several | - | - | -
Fumarate (cyto) <=> Fumarate (mito) | C00122_Fumarate [cytoplasmic] <=> C00122_Fumarate [mitochondria] | several | - | - | -
1.0 (S)-Malate (extr) + 1.0 Succinate (cyto) => 1.0 Succinate (extr) + 1.0 (S)-Malate (cyto) | C00042_Succinate [cytoplasmic] + C00149_(S)-Malate [extracellular] => C00042_Succinate [extracellular] + C00149_(S)-Malate [cytoplasmic] | several | - | - | -
Succinate (cyto) <=> Succinate (pero) | C00042_Succinate [cytoplasmic] <=> C00042_Succinate [peroxisome] | several | - | - | -
1.0 H2O (cyto) + 1.0 Zymosterol (extr) + 1.0 ATP (cyto) => 1.0 Zymosterol (cyto) + 1.0 ADP (cyto) + 1.0 Orthophosphate (cyto) | C00002_ATP [cytoplasmic] + C05437_Zymosterol [extracellular] + C00001 [cytoplasmic] => C00008_ADP [cytoplasmic] + C00009_Orthophosphate [cytoplasmic] + C05437_Zymosterol [cytoplasmic] | several | - | - | -
1.0 H2O (cyto) + 1.0 Zymosterol (cyto) + 1.0 ATP (cyto) => 1.0 Zymosterol (extr) + 1.0 ADP (cyto) + 1.0 Orthophosphate (cyto) | C00002_ATP [cytoplasmic] + C05437_Zymosterol [cytoplasmic] + C00001 [cytoplasmic] => C00008_ADP [cytoplasmic] + C00009_Orthophosphate [cytoplasmic] + C05437_Zymosterol [extracellular] | several | - | - | -
1.0 H2O (cyto) + 1.0 Ergosta-5,7,22,24(28)-tetraen-3beta-ol (cyto) + 1.0 ATP (cyto) => 1.0 Ergosta-5,7,22,24(28)-tetraen-3beta-ol (extr) + 1.0 ADP (cyto) + 1.0 Orthophosphate (cyto) | C05440_Ergosta-5,7,22,24(28)-tetraen-3beta-ol [cytoplasmic] + C00002_ATP [cytoplasmic] + C00001 [cytoplasmic] => C00008_ADP [cytoplasmic] + C05440_Ergosta-5,7,22,24(28)-tetraen-3beta-ol [extracellular] + C00009_Orthophosphate [cytoplasmic] | several | - | - | -
1.0 H2O (cyto) + 1.0 Ergosta-5,7,22,24(28)-tetraen-3beta-ol (extr) + 1.0 ATP (cyto) => 1.0 Ergosta-5,7,22,24(28)-tetraen-3beta-ol (cyto) + 1.0 ADP (cyto) + 1.0 Orthophosphate (cyto) | C05440_Ergosta-5,7,22,24(28)-tetraen-3beta-ol [extracellular] + C00002_ATP [cytoplasmic] + C00001 [cytoplasmic] => C00008_ADP [cytoplasmic] + C05440_Ergosta-5,7,22,24(28)-tetraen-3beta-ol [cytoplasmic] + C00009_Orthophosphate [cytoplasmic] | several | - | - | -
1.0 H2O (cyto) + 1.0 Ergosterol (cyto) + 1.0 ATP (cyto) => 1.0 Ergosterol (extr) + 1.0 ADP (cyto) + 1.0 Orthophosphate (cyto) | C00002_ATP [cytoplasmic] + C00001 [cytoplasmic] + C01694_Ergosterol [cytoplasmic] => C01694_Ergosterol [extracellular] + C00008_ADP [cytoplasmic] + C00009_Orthophosphate [cytoplasmic] | several | - | - | -
1.0 H2O (cyto) + 1.0 Ergosterol (extr) + 1.0 ATP (cyto) => 1.0 Ergosterol (cyto) + 1.0 ADP (cyto) + 1.0 Orthophosphate (cyto) | C01694_Ergosterol [extracellular] + C00002_ATP [cytoplasmic] + C00001 [cytoplasmic] => C00008_ADP [cytoplasmic] + C00009_Orthophosphate [cytoplasmic] + C01694_Ergosterol [cytoplasmic] | several | - | - | -
1.0 H2O (cyto) + 1.0 ATP (cyto) + 1.0 Delta7-Avenasterol (cyto) => 1.0 Delta7-Avenasterol (extr) + 1.0 ADP (cyto) + 1.0 Orthophosphate (cyto) | C00002_ATP [cytoplasmic] + C15782_Delta7-Avenasterol [cytoplasmic] + C00001 [cytoplasmic] => C00008_ADP [cytoplasmic] + C00009_Orthophosphate [cytoplasmic] + C15782_Delta7-Avenasterol [extracellular] | several | - | - | -
1.0 H2O (cyto) + 1.0 Delta7-Avenasterol (extr) + 1.0 ATP (cyto) => 1.0 ADP (cyto) + 1.0 Orthophosphate (cyto) + 1.0 Delta7-Avenasterol (cyto) | C00002_ATP [cytoplasmic] + C15782_Delta7-Avenasterol [extracellular] + C00001 [cytoplasmic] => C00008_ADP [cytoplasmic] + C00009_Orthophosphate [cytoplasmic] + C15782_Delta7-Avenasterol [cytoplasmic] | several | - | - | -
1.0 H2O (cyto) + 1.0 ATP (cyto) + 1.0 14-Demethyllanosterol (cyto) => 1.0 14-Demethyllanosterol (extr) + 1.0 ADP (cyto) + 1.0 Orthophosphate (cyto) | C00002_ATP [cytoplasmic] + C05108_14-Demethyllanosterol [cytoplasmic] + C00001 [cytoplasmic] => C00008_ADP [cytoplasmic] + C00009_Orthophosphate [cytoplasmic] + C05108_14-Demethyllanosterol [extracellular] | several | - | - | -
1.0 H2O (cyto) + 1.0 14-Demethyllanosterol (extr) + 1.0 ATP (cyto) => 1.0 14-Demethyllanosterol (cyto) + 1.0 ADP (cyto) + 1.0 Orthophosphate (cyto) | C00002_ATP [cytoplasmic] + C05108_14-Demethyllanosterol [extracellular] + C00001 [cytoplasmic] => C00008_ADP [cytoplasmic] + C05108_14-Demethyllanosterol [cytoplasmic] + C00009_Orthophosphate [cytoplasmic] | several | - | - | -
1.0 H2O (cyto) + 1.0 ATP (cyto) + 1.0 Sterol 3-beta-D-glucoside (extr) => 1.0 Sterol 3-beta-D-glucoside (cyto) + 1.0 ADP (cyto) + 1.0 Orthophosphate (cyto) | C00002_ATP [cytoplasmic] + C03641_Sterol 3-beta-D-glucoside [extracellular] + C00001 [cytoplasmic] => C00008_ADP [cytoplasmic] + C00009_Orthophosphate [cytoplasmic] + C03641_Sterol 3-beta-D-glucoside [cytoplasmic] | several | - | - | -
1.0 H2O (cyto) + 1.0 ATP (cyto) + 1.0 Sterol 3-beta-D-glucoside (cyto) => 1.0 ADP (cyto) + 1.0 Orthophosphate (cyto) + 1.0 Sterol 3-beta-D-glucoside (extr) | C00002_ATP [cytoplasmic] + C03641_Sterol 3-beta-D-glucoside [cytoplasmic] + C00001 [cytoplasmic] => C00008_ADP [cytoplasmic] + C00009_Orthophosphate [cytoplasmic] + C03641_Sterol 3-beta-D-glucoside [extracellular] | several | - | - | -
1.0 H2O (cyto) + 1.0 N-Acetylaspartylglutamate (cyto) + 1.0 ATP (cyto) => 1.0 N-Acetylaspartylglutamate (extr) + 1.0 ADP (cyto) + 1.0 Orthophosphate (cyto) | C00002_ATP [cytoplasmic] + C12270_N-Acetylaspartylglutamate [cytoplasmic] + C00001 [cytoplasmic] => C00008_ADP [cytoplasmic] + C00009_Orthophosphate [cytoplasmic] + C12270_N-Acetylaspartylglutamate [extracellular] | several | - | - | -